ccme_p (ZOROLOLO/Chroococcidiopsis_GEM): L-valine degradation III (oxidative Stickland reaction)
Organism: an organism or community that the file does not name
3 reactions and 1 gene.

reaction | equation | compartment | EC | gene rule | PMID
L-Leucine:2-oxoglutarate aminotransferase | 2-Oxoglutarate + L-Leucine <=> L-Glutamate + 4MOP | cytosol | 2.6.1.42 | NZ_CP083761_1_1308 | -
L-Valine:2-oxoglutarate aminotransferase | 2-Oxoglutarate + L-Valine <=> L-Glutamate + 3-Methyl-2-oxobutanoate | cytosol | 2.6.1.42 | NZ_CP083761_1_1308 | -
L-Isoleucine:2-oxoglutarate aminotransferase | 2-Oxoglutarate + L-Isoleucine <=> L-Glutamate + 3MOP | cytosol | 2.6.1.42 | NZ_CP083761_1_1308 | -